# Cardiolipin Biosynthesis CL(18:1(11Z)/16:0/22:6(4Z,7Z,10Z,13Z,16Z,19Z)/22:6(4Z,7Z,10Z,13Z,16Z,19Z)) (SMP0069915, PW070929)

Organism: Mus musculus
Category: Metabolic
Propagated by homology from PW029334

## Steps
1. NADH + Dihydroxyacetone phosphate + Hydrogen Ion => NAD + Glycerol 3-phosphate; catalyst: Glycerol-3-phosphate dehydrogenase [NAD(+)], cytoplasmic (Gpd1)
2. Glycerol 3-phosphate + cis-Vaccenoyl-CoA => Coenzyme A + LPA(18:1(11Z)/0:0); catalyst: Glycerol-3-phosphate acyltransferase 1, mitochondrial (Gpam)
3. Palmityl-CoA + LPA(18:1(11Z)/0:0) => Coenzyme A + PA(18:1(11Z)/16:0); catalyst: 1-acyl-sn-glycerol-3-phosphate acyltransferase epsilon (Agpat5)
4. Transport: PA(18:1(11Z)/16:0) [Mitochondrial Outer Membrane] => PA(18:1(11Z)/16:0) [Mitochondrial Inner Membrane]
5. Cytidine triphosphate + PA(18:1(11Z)/16:0) => CDP-DG(18:1(11Z)/16:0) + Pyrophosphate; catalyst: Phosphatidate cytidylyltransferase 2 (Cds2); EC 2.7.7.41
6. CDP-DG(18:1(11Z)/16:0) + Glycerol 3-phosphate => Cytidine monophosphate + PGP(18:1(11Z)/16:0); catalyst: CDP-diacylglycerol--glycerol-3-phosphate 3-phosphatidyltransferase, mitochondrial (Pgs1); EC 2.7.8.5
7. Water + PGP(18:1(11Z)/16:0) => PG(18:1(11Z)/16:0) + Phosphate; catalyst: Phosphatidylglycerophosphatase and protein-tyrosine phosphatase 1 (Ptpmt1)
8. PG(18:1(11Z)/16:0) + CDP-DG(22:6(4Z,7Z,10Z,13Z,16Z,19Z)/22:6(4Z,7Z,10Z,13Z,16Z,19Z)) => Cytidine monophosphate + CL(18:1(11Z)/16:0/22:6(4Z,7Z,10Z,13Z,16Z,19Z)/22:6(4Z,7Z,10Z,13Z,16Z,19Z)); catalyst: Cardiolipin synthase (CMP-forming) (Crls1)

## Linked pathways
Glycolysis via Dihydroxyacetone phosphate

## Proteins
Glycerol-3-phosphate acyltransferase 1, mitochondrial (Gpam, Q61586); Phosphatidylglycerophosphatase and protein-tyrosine phosphatase 1 (Ptpmt1, Q66GT5); CDP-diacylglycerol--glycerol-3-phosphate 3-phosphatidyltransferase, mitochondrial (Pgs1, Q8BHF7); Phosphatidate cytidylyltransferase 2 (Cds2, Q99L43); 1-acyl-sn-glycerol-3-phosphate acyltransferase epsilon (Agpat5, Q9D1E8); Cardiolipin synthase (CMP-forming) (Crls1, Q80ZM8); Glycerol-3-phosphate dehydrogenase [NAD(+)], cytoplasmic (Gpd1, P13707)

## Metabolites
CDP-DG(18:1(11Z)/16:0); CDP-DG(22:6(4Z,7Z,10Z,13Z,16Z,19Z)/22:6(4Z,7Z,10Z,13Z,16Z,19Z)); CL(18:1(11Z)/16:0/22:6(4Z,7Z,10Z,13Z,16Z,19Z)/22:6(4Z,7Z,10Z,13Z,16Z,19Z)); Coenzyme A; Cytidine monophosphate; Cytidine triphosphate; Dihydroxyacetone phosphate; Glycerol 3-phosphate; Hydrogen Ion; LPA(18:1(11Z)/0:0); NAD; NADH; PA(18:1(11Z)/16:0); PG(18:1(11Z)/16:0); PGP(18:1(11Z)/16:0); Palmityl-CoA; Phosphate; Pyrophosphate; Water; cis-Vaccenoyl-CoA

## Summary
Cardiolipin (CL) is an important component of the inner mitochondrial membrane where it constitutes about 20% of the total lipid composition. It is essential for the optimal function of numerous enzymes that are involved in mitochondrial energy metabolism (Wikipedia). Cardiolipin biosynthesis occurs mainly in the mitochondria, but there also exists an alternative synthesis route for CDP-diacylglycerol that takes place in the endoplasmic reticulum. This second route may supplement this pathway. All membrane-localized enzymes are coloured dark green in the image. First, dihydroxyacetone phosphate (or glycerone phosphate) from glycolysis is used by the cytosolic enzyme glycerol-3-phosphate dehydrogenase [NAD(+)] to synthesize sn-glycerol 3-phosphate. Second, the mitochondrial outer membrane enzyme glycerol-3-phosphate acyltransferase esterifies an acyl-group to the sn-1 position of sn-glycerol 3-phosphate to form 1-acyl-sn-glycerol 3-phosphate (lysophosphatidic acid or LPA). Third, the enzyme 1-acyl-sn-glycerol-3-phosphate acyltransferase converts LPA into phosphatidic acid (PA or 1,2-diacyl-sn-glycerol 3-phosphate) by esterifying an acyl-group to the sn-2 position of the glycerol backbone. PA is then transferred to the inner mitochondrial membrane to continue cardiolipin synthesis. Fourth, magnesium-dependent phosphatidate cytidylyltransferase catalyzes the conversion of PA into CDP-diacylglycerol. Fifth, CDP-diacylglycerol--glycerol-3-phosphate 3-phosphatidyltransferase synthesizes phosphatidylglycerophosphate (PGP). Sixth, phosphatidylglycerophosphatase and protein-tyrosine phosphatase dephosphorylates PGP to form phosphatidylglycerol (PG). Last, cardiolipin synthase catalyzes the synthesis of cardiolipin by transferring a phosphatidyl group from a second CDP-diacylglycerol to PG. It requires a divalent metal cation cofactor.

## References
PMID 22409430